2702.165 (emmamglass/bacterialvaginosis_interactions): Purine metabolism
Organism: Gardnerella vaginalis
61 reactions and 56 genes.
The model file names no subsystems; reactions are grouped by the subsystem or pathway that their identifiers have in BiGG, VMH, KEGG or MetaCyc, so a group may be only a fragment of its pathway.
Identifiers like gvh:HMPREF9231_1158 are KEGG genes, often of other species, which seem to stand in for this genome's matching genes.

1. 2'-Deoxyinosine-5'-triphosphate pyrophosphohydrolase, EC 3.6.1.-, 3.6.1.19
   dITP + H2O → dIMP + PPi + 2 H+  (cytosol)
   Genes: gvh:HMPREF9231_1158 or cst:CLOST_0588

2. GTP diphosphohydrolase (diphosphate-forming), EC 3.6.1.19, 3.6.1.8
   GTP + H2O → GMP + PPi + 2 H+  (cytosol)
   Genes: gvh:HMPREF9231_1158 or cst:CLOST_0588

3. Guanylate Kinase, EC 2.7.4.8
   ATP + H+ + GMP ⇌ ADP + GDP  (cytosol)
   Genes: gvg:HMPREF0421_20760

4. 5'-AMP nucleotidase, EC 3.1.3.5
   H2O + GMP ⇌ Phosphate + Guanosine  (cytosol)
   Genes: bih:BIP78_1623

5. Guanosine ribohydrolase, EC 3.2.2.1
   Guanosine + H2O ⇌ Guanine + beta-D-Ribofuranose  (cytosol)
   Genes: gva:HMPREF0424_1044 or gvh:HMPREF9231_1032 or gvg:HMPREF0421_21146 or gva:HMPREF0424_0577

6. Diphosphate 5-Phospho-Alpha-D-Ribosyltransferase, EC 2.4.2.22, 2.4.2.7, 2.4.2.8
   PRPP + Guanine → PPi + H+ + GMP  (cytosol)
   Genes: syf:Synpcc7942_2454 or gvh:HMPREF9231_0433 or gvg:HMPREF0421_20441 or gvg:HMPREF0421_20854 or psl:Psta_3613

7. Inosinase, EC 3.2.2.1, 3.2.2.2
   Inosine + H2O ⇌ HYXN + beta-D-Ribofuranose  (cytosol)
   Genes: gva:HMPREF0424_1044 or gvh:HMPREF9231_1032 or gvg:HMPREF0421_21146 or gva:HMPREF0424_0577

8. Hypoxanthine Phosphoribosyltransferase, EC 2.4.2.8
   PRPP + HYXN → PPi + H+ + IMP  (cytosol)
   Genes: gvg:HMPREF0421_20441

9. 5'-AMP nucleotidase, EC 3.1.3.5, 3.1.3.99
   H2O + IMP ⇌ Phosphate + Inosine  (cytosol)
   Genes: bih:BIP78_1623

10. IMP dehydrogenase, EC 1.1.1.205
   H2O + NAD + IMP ⇌ NADH + H+ + XMP  (cytosol)
   Genes: gvh:HMPREF9231_0768 or gvg:HMPREF0421_20943

11. Gmp Synthetase, EC 6.3.4.1, 6.3.5.2
   ATP + NH3 + XMP → PPi + AMP + 3 H+ + GMP  (cytosol)
   Genes: gvh:HMPREF9231_0973

12. GMP synthase, EC 6.3.5.2
   H2O + ATP + L-Glutamine + XMP → PPi + AMP + L-Glutamate + 3 H+ + GMP  (cytosol)
   Genes: gvh:HMPREF9231_0973

13. Xanthosine 5'-Phosphate Phosphohydrolase, EC 3.1.3.5
   H2O + XMP → Phosphate + Xanthosine  (cytosol)
   Genes: bih:BIP78_1623

14. RXN0-363, EC 3.2.2.1, 3.2.2.8
   Xanthosine + H2O ⇌ D-Ribose + XAN  (cytosol)
   Genes: gva:HMPREF0424_1044 or gvh:HMPREF9231_1032 or gvg:HMPREF0421_21146 or gva:HMPREF0424_0577

15. Xmp:Pyrophosphate Phosphoribosyltransferase, EC 2.4.2.22, 2.4.2.8
   PRPP + XAN → PPi + H+ + XMP  (cytosol)
   Genes: gvh:HMPREF9231_0433 or gvg:HMPREF0421_20441

16. ADENYLOSUCCINATE-SYNTHASE-RXN, EC 6.3.4.4
   GTP + L-Aspartate + IMP → Phosphate + GDP + 2 H+ + Adenylosuccinate  (cytosol)
   Genes: gvh:HMPREF9231_1337

17. 6-N-(1,2-dicarboxyethyl)AMP AMP-lyase, EC 4.3.2.2
   Adenylosuccinate ⇌ AMP + Fumarate  (cytosol)
   Genes: gvh:HMPREF9231_0908

18. 6-N-(1,2-Dicarboxyethyl)Amp Amp-Lyase, EC 4.3.2.2
   SAICAR ⇌ AICAR + Fumarate  (cytosol)
   Genes: gvh:HMPREF9231_0908

19. 10-Formyltetrahydrofolate:5'-phosphoribosyl-5-amino-4-, EC 2.1.2.3
   10-Formyltetrahydrofolate + AICAR ⇌ FAICAR + Tetrahydrofolate  (cytosol)
   Genes: gvh:HMPREF9231_0718

20. Phosphoribosylglycinamide Formyltransferase, EC 2.1.2.2
   10-Formyltetrahydrofolate + GAR ⇌ H+ + Tetrahydrofolate + N-Formyl-GAR  (cytosol)
   Genes: gvg:HMPREF0421_20872

21. Phosphoribosylformylglycinamidine Synthase, EC 6.3.5.3
   N-Formyl-GAR + H2O + ATP + L-Glutamine → 5'-Phosphoribosylformylglycinamidine + ADP + Phosphate + L-Glutamate + H+  (cytosol)
   Genes: gvh:HMPREF9231_0694

22. Phosphoribosylformylglycinamidine Cyclo-Ligase, EC 6.3.3.1
   ATP + 5'-Phosphoribosylformylglycinamidine ⇌ ADP + Phosphate + H+ + AIR  (cytosol)
   Genes: erm:EYR00_11420 or clt:CM240_2724 or gva:HMPREF0424_1033

23. 5-Amino-1-(5-Phospho-D-Ribosyl)Imidazole:Carbon-Dioxide Ligase (Adp-Forming), EC 6.3.4.18
   ATP + H2CO3 + AIR → 5-phosphoribosyl-5-carboxyaminoimidazole + ADP + Phosphate + 2 H+  (cytosol)
   Genes: gvg:HMPREF0421_20882

24. IMP 1,2-hydrolase (decyclizing), EC 2.1.2.3, 3.5.4.10
   FAICAR → H2O + IMP  (cytosol)
   Genes: gvh:HMPREF9231_0718

25. N-Ribosyladenine Ribohydrolase, EC 3.2.2.1, 3.2.2.7
   H2O + Adenosine ⇌ Adenine + beta-D-Ribofuranose  (cytosol)
   Genes: gva:HMPREF0424_1044 or gvh:HMPREF9231_1032 or gvg:HMPREF0421_21146 or gva:HMPREF0424_0577

26. ADENPRIBOSYLTRAN-RXN, EC 2.4.2.7, 2.4.2.8
   Adenine + PRPP → PPi + AMP + H+  (cytosol)
   Genes: syf:Synpcc7942_2454 or gvg:HMPREF0421_20441 or gvg:HMPREF0421_20854 or psl:Psta_3613

27. Amp Phosphoribohydrolase, EC 3.2.2.4
   H2O + AMP ⇌ alpha-D-Ribose 5-phosphate + Adenine  (cytosol)
   Genes: prag:EKN56_03970

28. Inosine 5'-triphosphate pyrophosphohydrolase, EC 3.6.1.-, 3.6.1.19, 3.6.1.8
   ITP + H2O → IMP + PPi + 2 H+  (cytosol)
   Genes: gvh:HMPREF9231_1158 or cst:CLOST_0588

29. 3.6.4.9-RXN, EC 3.6.1.15, 3.6.1.3, 3.6.1.5
   H2O + ATP → ADP + Phosphate + H+  (cytosol)
   Genes: cmq:B840_02390 or ssm:Spirs_3273 or cki:Calkr_2296

30. 2'-Deoxyguanosine 5'-diphosphate:oxidized-thioredoxin, EC 1.17.4.1
   GDP + trdrd ⇌ dGDP + H2O + trdox  (cytosol)
   Genes: gva:HMPREF0424_0177 or gva:HMPREF0424_0176 or jpo:G7058_09485 or mev:Metev_0772

31. Dgmp Phosphotransferase, EC 2.7.4.12, 2.7.4.8
   ATP + H+ + dGMP ⇌ ADP + dGDP  (cytosol)
   Genes: gvg:HMPREF0421_20760

32. dATP:pyruvate O2-phosphotransferase, EC 2.7.1.40
   Phosphoenolpyruvate + H+ + dGDP ⇌ Pyruvate + dGTP  (cytosol)
   Genes: gvh:HMPREF9231_0596

33. GTP:pyruvate 2-O-phosphotransferase, EC 2.7.1.40
   GDP + Phosphoenolpyruvate + H+ ⇌ Pyruvate + GTP  (cytosol)
   Genes: gvh:HMPREF9231_0596

34. dATP:pyruvate 2-O-phosphotransferase, EC 2.7.1.40
   Phosphoenolpyruvate + H+ + dADP ⇌ dATP + Pyruvate  (cytosol)
   Genes: gvh:HMPREF9231_0596

35. 2'-Deoxyguanosine 5'-triphosphate diphosphohydrolase, EC 3.6.1.-, 3.6.1.19
   dGTP + H2O → dGMP + PPi + 2 H+  (cytosol)
   Genes: gvh:HMPREF9231_1158 or cst:CLOST_0588

36. 2'-Deoxyguanosine 5'-monophosphate phosphohydrolase, EC 3.1.3.5
   H2O + dGMP → Phosphate + Deoxyguanosine  (cytosol)
   Genes: bih:BIP78_1623

37. dGTP triphosphohydrolase, EC 3.1.5.1
   H2O + dGTP ⇌ Deoxyguanosine + Triphosphate + H+  (cytosol)
   Genes: gvg:HMPREF0421_20910

38. 2'-Deoxyadenosine 5'-diphosphate:oxidized-thioredoxin, EC 1.17.4.1
   ADP + trdrd ⇌ dADP + H2O + trdox  (cytosol)
   Genes: gva:HMPREF0424_0177 or gva:HMPREF0424_0176 or jpo:G7058_09485 or mev:Metev_0772

39. Atp:Damp Phosphotransferase, EC 2.7.4.11, 2.7.4.3
   dAMP + ATP + H+ ⇌ ADP + dADP  (cytosol)
   Genes: gvg:HMPREF0421_21262

40. Gtp Diphosphokinase, EC 2.7.6.5
   ATP + GTP ⇌ Guanosine 5'-triphosphate,3'-diphosphate + AMP + 2 H+  (cytosol)
   Genes: gvg:HMPREF0421_21112 or gvh:HMPREF9231_0928

41. Guanosine-5'-Triphosphate,3'-Diphosphate Pyrophosphatase, EC 3.6.1.11, 3.6.1.40
   H2O + Guanosine 5'-triphosphate,3'-diphosphate → Guanosine 3',5'-bis(diphosphate) + Phosphate + H+  (cytosol)
   Genes: gvg:HMPREF0421_20721

42. Guanosine-3',5'-bis(diphosphate) 3'-pyrophosphohydrolase, EC 3.1.7.2
   H2O + Guanosine 3',5'-bis(diphosphate) → PPi + GDP  (cytosol)
   Genes: gvh:HMPREF9231_0928

43. Adenylokinase, EC 2.7.4.3
   ATP + AMP + H+ ⇌ 2 ADP  (cytosol)
   Genes: gvg:HMPREF0421_21262

44. Phosphoribosylaminoimidazole-Succinocarboxamide Synthetase, EC 6.3.2.6
   L-Aspartate + 5'-Phosphoribosyl-4-carboxy-5-aminoimidazole + ATP → ADP + Phosphate + 2 H+ + SAICAR  (cytosol)
   Genes: gvh:HMPREF9231_0695

45. 1-(5'-Phosphoribosyl)-5-Amino-4-Imidazolecarboxamide:Pyrophosphate Phosphoribosyltransferase, EC 2.4.2.7
   5-Amino-4-imidazolecarboxyamide + PRPP → AICAR + PPi + H+  (cytosol)
   Genes: syf:Synpcc7942_2454 or gvg:HMPREF0421_20854 or psl:Psta_3613

46. 5'-Nucleotidase, EC 3.1.3.5
   H2O + AMP → Phosphate + Adenosine  (cytosol)
   Genes: bih:BIP78_1623

47. 2'-Deoxyadenosine 5'-monophosphate phosphohydrolase, EC 3.1.3.5
   H2O + dAMP → Deoxyadenosine + Phosphate  (cytosol)
   Genes: bih:BIP78_1623

48. Adenylate Cyclase, Nucleus, EC 4.6.1.1
   ATP → cAMP + PPi + H+  (cytosol)
   Genes: arp:NIES39_A07050 or ter:Tery_3412 or lfs:HFV01_24045 or aba:Acid345_2395

49. Guanylate Cyclase, Nucleus, EC 4.6.1.1, 4.6.1.2
   GTP → cGMP + PPi + H+  (cytosol)
   Genes: arp:NIES39_A07050 or ter:Tery_3412 or lfs:HFV01_24045 or aba:Acid345_2395

50. APS:ATP adenylyltransferase, EC 2.7.7.53
   APS + ATP → Sulfate + AppppA + H+  (cytosol)
   Genes: sta:STHERM_c10710

51. P1,P4-Bis(5'-Adenosyl)-Tetraphosphate Adenylohydrolase, EC 3.6.1.17, 3.6.1.61
   H2O + AppppA ⇌ ATP + AMP + H+  (cytosol)
   Genes: pas:Pars_2202

52. ADP:ATP adenylyltransferase, EC 2.7.7.53
   ATP + ADP → Phosphate + H+ + AppppA  (cytosol)
   Genes: sta:STHERM_c10710

53. Sulfate Adenylyltransferase, EC 2.7.7.4
   PPi + APS → ATP + Sulfate  (cytosol)
   Genes: pmob:HG718_01310 or abq:ABAZ39_06030 or gak:X907_0578 or rpe:RPE_1761 or rpd:RPD_1153 or azt:TSH58p_03810

54. Adenylylsulfate Kinase, EC 2.7.1.25
   ATP + APS ⇌ 3-phosphoadenylylsulfate + ADP + H+  (cytosol)
   Genes: pmob:HG718_01310 or abq:ABAZ39_06030 or gak:X907_0578 or rpe:RPE_1761 or rpd:RPD_1153 or azt:TSH58p_03810

55. 5-carboxyamino-1-(5-phospho-D-ribosyl)imidazole carboxymutase, EC 5.4.99.18
   5'-Phosphoribosyl-4-carboxy-5-aminoimidazole → H+ + 5-phosphoribosyl-5-carboxyaminoimidazole  (cytosol)
   Genes: gvg:HMPREF0421_20883

56. P1,P4-Bis(5'-nucleosyl)-tetraphosphate nucleotidohydrolase, EC 3.6.1.17
   XppppX + H2O → H+ + XMP + XTP  (cytosol)
   Genes: pas:Pars_2202

57. XTP pyrophosphohydrolase, EC 3.6.1.-, 3.6.1.19, 3.6.1.66
   XTP + H2O → XMP + PPi + 2 H+  (cytosol)
   Genes: gvh:HMPREF9231_1158 or cst:CLOST_0588

58. Bis(5'-Nucleosyl)-Tetraphosphatase (Asymmetrical), EC 3.6.1.17
   GppppG + H2O → GTP + H+ + GMP  (cytosol)
   Genes: pas:Pars_2202

59. Adp-Ribose Pyrophosphatase, EC 3.6.1.-, 3.6.1.13, 3.6.1.21
   ADPribose + H2O → AMP + 2 H+ + ribose-5-phosphate  (cytosol)
   Genes: blk:BLNIAS_00109

60. Glutamine Ribosylpyrophosphate 5-Phosphate Amidotransferase, EC 2.4.2.14
   H2O + L-Glutamine + PRPP → PPi + L-Glutamate + H+ + 5-Phosphoribosylamine  (cytosol)
   Genes: gvg:HMPREF0421_20875

61. Phosphoribosylglycinamide Synthetase, EC 6.3.4.13
   5-Phosphoribosylamine + ATP + Glycine → GAR + ADP + Phosphate + H+  (cytosol)
   Genes: gvg:HMPREF0421_20877